A KEGG organism pathway
Organism: Rhodopseudomonas palustris TIE-1 (Prokaryotes > Bacteria > Alphaproteobacteria > Rhodopseudomonas)
Projected from a reference pathway through KEGG orthologs, so not all of it need apply to this organism.

## Genes
- Rpal_4409: flagellar hook-basal body complex protein FliE [K02408]
- Rpal_1457: flagellar M-ring protein FliF [K02409]
- Rpal_1458: flagellar motor switch protein FliG [K02410]
- Rpal_1459: flagellar assembly protein H [K02411]
- Rpal_1823: flagellar protein export ATPase FliI [K02412; EC 7.4.2.8]
- Rpal_1824: flagellar export protein FliJ [K02413]
- Rpal_1495: flagellar hook-length control protein [K02414]
- Rpal_4421: flagellar basal body-associated protein FliL [K02415]
- Rpal_4420: flagellar motor switch protein FliM [K02416]
- Rpal_1460: flagellar motor switch protein FliN [K02417]
- Rpal_3578: surface presentation of antigens (SPOA) protein [K02417]
- Rpal_4412: putative exported protein of unknown function [K02418]
- Rpal_4413: flagellar biosynthetic protein FliP [K02419]
- Rpal_4408: export protein FliQ family 3 [K02420]
- Rpal_4407: flagellar biosynthetic protein FliR [K02421]
- Rpal_1828: flagellar biosynthesis protein FlhA [K02400]
- Rpal_4406: flagellar biosynthetic protein FlhB [K02401]
- Rpal_4424: flagella basal body P-ring formation protein FlgA [K02386]
- Rpal_4411: flagellar basal body rod protein FlgB [K02387]
- Rpal_0101: protein of unknown function DUF1078 domain protein [K02388]
- Rpal_4410: flagellar basal-body rod protein FlgC [K02388]
- Rpal_0711: flagellar hook capping protein [K02389]
- Rpal_1494: flagellar hook capping protein [K02389]
- Rpal_0712: flagellar basal body FlaE domain protein [K02390]
- Rpal_1843: protein of unknown function DUF1078 domain protein [K02390]
- Rpal_4455: protein of unknown function DUF1078 domain protein [K02390]
- Rpal_2294: flagellar basal body rod protein [K02391]
- Rpal_4422: flagellar basal body rod protein [K02391]
- Rpal_4423: flagellar basal-body rod protein FlgG [K02392]
- Rpal_4425: flagellar L-ring protein [K02393]
- Rpal_4432: flagellar P-ring protein [K02394]
- Rpal_4433: chemotactic signal-response protein CheL [K02395]
- Rpal_0715: flagellar hook-associated protein FlgK [K02396]
- Rpal_4454: flagellar hook-associated protein FlgK [K02396]
- Rpal_0716: flagellar hook-associated protein FlgL [K02397]
- Rpal_4453: conserved hypothetical protein [K02397]
- Rpal_0707: flagellin domain protein [K02406]
- Rpal_2540: protein of unknown function DUF1522 [K02406]
- Rpal_4438: protein of unknown function DUF1522 [K02406]
- Rpal_4452: protein of unknown function DUF1522 [K02406]
- Rpal_0708: flagellar hook-associated 2 domain protein [K02407]
- Rpal_0709: putative flagellar protein FliS [K02422]
- Rpal_2220: MotA/TolQ/ExbB proton channel [K02556]
- Rpal_2221: OmpA/MotB domain protein [K02557]
- Rpal_3243: OmpA/MotB domain protein [K02557]
- Rpal_1481: RNA polymerase, sigma 70 subunit, RpoD family [K03086]
- Rpal_0052: RNA polymerase, sigma 54 subunit, RpoN [K03092]
- Rpal_1461: two component, sigma54 specific, transcriptional regulator, Fis family [K10943]

The pathway described above: Flagellar assembly - Rhodopseudomonas palustris TIE-1
KEGG pathway rpt02040
Class: Cellular Processes > Cell motility

## Related pathways
- Bacterial chemotaxis; Bacterial secretion system
